One subsystem of Edwardsiella_ictaluri_Metacyc (JunGeng/Microbiota-D3), a genome-scale metabolic model of Edwardsiella ictaluri: 3 reactions and 4 genes.

1. uroporphyrinogen-III decarboxylase;uroporphyrinogen decarboxylase;uroporphyrinogen III decarboxylase, EC 4.1.1.37
   4 H+ + uroporphyrinogen-III => 4 CO2 + coproporphyrinogen III  (system)
   Genes: hemE

2. coproporphyrinogen dehydrogenase;coproporphyrinogen III dehydrogenase, EC 1.3.98.3
   coproporphyrinogen III + 2 S-Adenosyl-L-methionine => 2 CO2 + 2 5'-deoxyadenosine + 2 L-methionine + protoporphyrinogen IX  (system)
   Genes: hemW or hemN

3. protoporphyrinogen dehydrogenase, EC 1.3.5.3
   3 Menaquinones + protoporphyrinogen IX => 3 MQH2 + protoporphyrin IX  (system)
   Genes: hemG

Subsystem: 3,8-divinyl-chlorophyllide a biosynthesis II (anaerobic)